Pathway: Nitrogen metabolism - Dehalobacter sp. CP
KEGG pathway deha00910
Organism: Dehalobacter sp. CP (Prokaryotes > Bacteria > Clostridia > Dehalobacter)
Derived from the reference map by orthology, which does not show that the pathway is active here.
Only part of this genome's gene assignments is listed here.
Class: Metabolism > Energy metabolism

Reactions
- Nitrogen => Ammonia. 16 ATP + Nitrogen + 8 Reduced ferredoxin + 8 H+ + 16 H2O <=> 16 Orthophosphate + 16 ADP + 8 Oxidized ferredoxin + 2 Ammonia + Hydrogen (R05185, EC 1.18.6.1). Catalysed by nitrogenase molybdenum-iron protein alpha chain: nifD (AAH944_00970); nitrogenase iron protein NifH: nifH (AAH944_00965).
- L-Glutamate <=> Ammonia. L-Glutamate + NADP+ + H2O <=> 2-Oxoglutarate + Ammonia + NADPH + H+ (R00248, EC 1.4.1.13, 1.4.1.4). Catalysed by glutamate dehydrogenase (NADP+): gdhA (AAH944_03140); glutamate synthase (NADPH) large chain: gltB (AAH944_03145); glutamate synthase (NADPH) small chain: AAH944_03150.
- L-Glutamine => L-Glutamate. 2 L-Glutamate + NADP+ <=> L-Glutamine + 2-Oxoglutarate + NADPH + H+ (R00114, EC 1.4.1.13). Catalysed by glutamate synthase (NADPH) large chain: gltB; glutamate synthase (NADPH) small chain: AAH944_03150.
- Hydroxylamine => Ammonia. Ammonia + NAD+ + H2O <=> Hydroxylamine + NADH + H+ (R00143, EC 1.7.99.1). Catalysed by hydroxylamine reductase: hcp (AAH944_01340), hcp (AAH944_09510).
